SRR9275558.asm1 (Gibbons-Lab/2021_microbiome_course_data): Citric Acid Cycle
Organism: an organism or community that the file does not name
13 reactions and 16 genes.
The model file names no subsystems; reactions are grouped by the subsystem or pathway that their identifiers have in BiGG, VMH, KEGG or MetaCyc, so a group may be only a fragment of its pathway.

1. FRD, EC 1.3.5.1
   FADH2 + Fumarate → FAD + Succinate  (cytosol)
   Genes: k141_33_151 or (k141_33_150 and k141_33_151)
   Rhea 30343, 30344; KEGG R00408; MetaNetX MNXR99636

2. Succinyl-CoA synthetase (ADP-forming), EC 6.2.1.5
   ATP + CoA + Succinate ⇌ ADP + Phosphate + Succinyl-CoA  (cytosol)
   Genes: k141_42_173 and k141_42_174
   Rhea 17661, 17662; KEGG R00405; MetaNetX MNXR104635

3. Fumarate reductase
   Fumarate + Menaquinol 8 → Menaquinone 8 + Succinate  (cytosol)
   Genes: k141_33_151 or k141_42_30 or (k141_33_150 and k141_33_151)
   Rhea 29215, 29216; MetaNetX MNXR99637

4. Fumarate reductase, EC 1.3.99.1
   2-Demethylmenaquinol 8 + Fumarate → 2-Demethylmenaquinone 8 + Succinate  (cytosol)
   Genes: k141_33_151 or k141_42_30 or (k141_33_150 and k141_33_151)
   MetaNetX MNXR99639

5. Fumarase, EC 4.2.1.2
   Fumarate + H2O ⇌ L-Malate  (cytosol)
   Genes: k141_47_54
   Rhea 12460, 12461; KEGG R01082; MetaNetX MNXR99705

6. Malate dehydrogenase, EC 1.1.1.299, 1.1.1.37
   L-Malate + NAD+ ⇌ H+ + NADH + Oxaloacetate  (cytosol)
   Genes: k141_42_152 or k141_4_18
   Rhea 21432, 21433; KEGG R00342; MetaNetX MNXR101439

7. Citrate synthase, EC 2.3.3.1, 2.3.3.16, 2.3.3.3
   Acetyl-CoA + H2O + Oxaloacetate → Citrate + CoA + H+  (cytosol)
   Genes: k141_14_130
   Rhea 16845, 16846; KEGG R00351; MetaNetX MNXR96920

8. Aconitate hydratase, EC 4.2.1.3
   Citrate ⇌ Isocitrate  (cytosol)
   Genes: k141_42_50 or k141_9_28 or (k141_9_27 and k141_9_28)
   Rhea 10336, 10337; KEGG R01324; MetaNetX MNXR95384

9. Aconitase (half-reaction B, Isocitrate hydro-lyase), EC 4.2.1.3
   Cis-Aconitate + H2O ⇌ Isocitrate  (cytosol)
   Genes: k141_42_50 or k141_9_28
   Rhea 22144, 22145; KEGG R01900; MetaNetX MNXR95387

10. Isocitrate dehydrogenase (NADP), EC 1.1.1.42
   Isocitrate + NADP+ ⇌ 2-Oxoglutarate + CO2 + NADPH  (cytosol)
   Genes: k141_41_19 or k141_42_116
   Rhea 19629, 19630; KEGG R00267; MetaNetX MNXR100781

11. 2-Oxogluterate dehydrogenase, EC 1.2.1.52, 1.2.4.2, 1.8.1.4, 2.3.1.61
   2-Oxoglutarate + CoA + NAD+ → CO2 + NADH + Succinyl-CoA  (cytosol)
   Genes: k141_14_25 or k141_33_8
   Rhea 27786, 27787; KEGG R08549; MetaNetX MNXR95655

12. Aconitase (half-reaction A, Citrate hydro-lyase), EC 4.2.1.3
   Citrate ⇌ Cis-Aconitate + H2O  (cytosol)
   Genes: k141_42_50 or k141_9_28
   Rhea 10228, 10229; KEGG R01325; MetaNetX MNXR95386

13. Succinate dehydrogenase, EC 1.3.5.1
   FADH2 + Fumarate → FAD + Succinate  (cytosol)
   Genes: k141_33_151 or (k141_33_150 and k141_33_151)
   Rhea 30343, 30344; KEGG R00408; MetaNetX MNXR99636

Genes: k141_42_50, k141_9_28, k141_9_27, k141_14_25, k141_33_8, k141_14_130, k141_33_151, k141_33_150, k141_42_30, k141_47_54, k141_41_19, k141_42_116, k141_42_152, k141_4_18, k141_42_173, k141_42_174